One subsystem of AGORA2 Escherichia coli P0299438 7, a genome-scale metabolic model of Escherichia coli P0299438 7, version 2.01: 8 reactions and 10 genes.

- Menaquinol 8 + Phosphoadenosine phosphosulfate → 2 proton + Menaquinone 8 + adenosine 3,5-bismonophosphate(4-) + Sulfite in the cytosol. Adenosine phosphosulfate reductase (Menaquinol) (EC 1.8.4.8), encoded by 1116042.3.3187_12.peg.
- 5 proton + 3 Nicotinamide adenine dinucleotide phosphate - reduced + Sulfite → 3 Water + Hydrogen sulfide + 3 Nicotinamide adenine dinucleotide phosphate in the cytosol. sulfite reductase (NADPH2) (EC 1.8.1.2), encoded by 1116042.3.3188_14.peg or 1116042.3.3189_15.peg.
- hydrogen cyanide + thiosulfate(2-) ⇌ proton + Sulfite + thiocyanate in the cytosol. Thiosulfate Sulfurtransferase (EC 2.8.1.1), encoded by ECP02994387_RS05225.
- ATP + GTP + Water + sulfate → 5-adenylyl sulfate(2-) + GDP + hydrogenphosphate + Diphosphate in the cytosol. Sulfate adenyltransferase (EC 2.7.7.4), encoded by ECP02994387_RS08840 and ECP02994387_RS08835.
- 2-Oxoglutarate + O2 + Taurine → Aminoacetaldehyde + Carbon dioxide + proton + Sulfite + Succinate in the cytosol. Taurine dioxygenase (EC 1.14.11.17), encoded by ECP02994387_RS21080.
- Reduced FMN + O2 + Taurine → Aminoacetaldehyde + FMN + Water + proton + Sulfite in the cytosol. FMN-dependent monooxygenase taurine, encoded by ECP02994387_RS18425.
- Water + Phosphoadenosine phosphosulfate + Reduced thioredoxin → AMP + 2 proton + hydrogenphosphate + Sulfite + Oxidized thioredoxin in the cytosol. AMP,sulfite:thioredoxin-disulfide oxidoreductase(adenosine-5-phosphosulfate-forming) (EC 1.8.4.10), encoded by ECP02994387_RS08785 and unknown gene.
- proton + Nicotinamide adenine dinucleotide phosphate - reduced + Oxidized thioredoxin ⇌ Nicotinamide adenine dinucleotide phosphate + Reduced thioredoxin in the cytosol. Thioredoxin reductase (EC 1.8.1.9), encoded by ECP02994387_RS18665.

Genes: 1116042.3.3187_12.peg, ECP02994387_RS08785, ECP02994387_RS08840, ECP02994387_RS08835, 1116042.3.3188_14.peg, 1116042.3.3189_15.peg, ECP02994387_RS21080, ECP02994387_RS18425, ECP02994387_RS05225, ECP02994387_RS18665

Subsystem: Sulfur metabolism